Beta-alanine metabolism in Bacillus cereus VD102
Subsystem of AGORA2 Bacillus cereus VD102, a genome-scale metabolic model of Bacillus cereus VD102, version 2.01. It holds 9 reactions and 23 genes.

- 3-hydroxypropanoyl-CoA(4-) + H2O → 3-hydroxypropionate + CoA + H+ in the cytosol. 3-Hydroxyisobutyryl-Coenzyme A Hydrolase (EC 3.1.2.4), encoded by IIK_RS12615 or WP_000134902.1.
- 4-Aminobutanal + H2O + NAD+ → 4-Aminobutanoate + 2 H+ + NADH in the cytosol. Aminobutyraldehyde Dehydrogenase (EC 1.2.1.-, 1.2.1.19, 1.2.1.3), encoded by (WP_000116809.1 or IIK_RS17705 or WP_000716452.1) or (IIK_RS12250 or WP_000414848.1 or IIK_RS05955 or WP_001290626.1).
- 4-Aminobutanal + H2O + NADP+ ⇌ 4-Aminobutanoate + 2 H+ + NADPH in the cytosol. 4-Aminobutyraldehyde:nad[c]+ oxidoreductase (EC 1.2.1.3), encoded by IIK_RS17705 or WP_000716452.1 or WP_000116809.1.
- L-aspartate + H+ → beta-alanine + CO2 in the cytosol. Aspartate 1-Decarboxylase (EC 4.1.1.11, 4.1.1.15), encoded by 1053228.3.3316.peg.
- beta-alanine + Pyruvate ⇌ L-alanine + 3-oxopropanoate in the cytosol. B-alanine-pyruvate aminotransferase (EC 2.6.1.18), encoded by WP_000648366.1 or WP_001998631.1.
- beta-Alanopine + H2O + NAD+ ⇌ beta-alanine + H+ + NADH + Pyruvate in the cytosol. N-(D-1-carboxyethyl)-beta-alanine:NAD+ oxidoreductase(beta-alanine-forming), encoded by IIK_RS20960 or IIK_RS13135 or WP_000637203.1.
- H2O + N-Acetyl-beta-alanine ⇌ Acetate + beta-alanine in the cytosol. N-Acetyl-beta-alanine amidohydrolase, encoded by WP_000021537.1 or IIK_RS14170 or WP_001983978.1 or IIK_RS04640.
- beta-Alanyl-CoA ⇌ H+ + Ammonium + acryloyl-CoA(4-) in the cytosol. beta-Alanyl-CoA cmmonia-lyase, encoded by WP_000813994.1 or IIK_RS07250 or IIK_RS01465 or WP_000041262.1.
- beta-Aminopropion aldehyde + H2O + NAD+ → beta-alanine + 2 H+ + NADH in the cytosol. Beta-Aminopropion Aldehyde:NAD+ Oxidoreductase, encoded by WP_000116809.1 or WP_000716452.1 or IIK_RS17705.

Genes: IIK_RS12615, WP_000134902.1, WP_000116809.1, IIK_RS17705, WP_000716452.1, IIK_RS12250, WP_000414848.1, IIK_RS05955, WP_001290626.1, WP_000648366.1, WP_001998631.1, 1053228.3.3316.peg, WP_000813994.1, IIK_RS07250, IIK_RS01465, WP_000041262.1, IIK_RS20960, IIK_RS13135, WP_000637203.1, WP_000021537.1, IIK_RS14170, WP_001983978.1, IIK_RS04640